5-aminoimidazole ribonucleotide biosynthesis II in an organism or community that the file does not name
Subsystem of output_orthofinder_from_HS (PaulineGHG/aucomana), a genome-scale metabolic model of an organism or community that the file does not name. It holds 5 reactions and 5 genes.

1. phosphoribosylamine--glycine ligase (GLYRIBONUCSYN-RXN)
   glycine + 5-phospho-β-D-ribosylamine + ATP => H+ + ADP + phosphate + N1-(5-phospho-β-D-ribosyl)glycinamide  (cytosol)
   Genes: EC042_4372

2. phosphoribosylglycinamide formyltransferase 2 (GARTRANSFORMYL2-RXN)
   N1-(5-phospho-β-D-ribosyl)glycinamide + formate + ATP => H+ + N2-formyl-N1-(5-phospho-β-D-ribosyl)glycinamide + ADP + phosphate  (cytosol)
   Genes: EC042_2016

3. phosphoribosylformylglycinamidine synthase (FGAMSYN-RXN)
   ATP + L-glutamine + N2-formyl-N1-(5-phospho-β-D-ribosyl)glycinamide + H2O => H+ + L-glutamate + ADP + phosphate + 2-(formamido)-N1-(5-phospho-β-D-ribosyl)acetamidine  (cytosol)
   Genes: EC042_2761

4. phosphoribosylformylglycinamidine cyclo-ligase (AIRS-RXN)
   ATP + 2-(formamido)-N1-(5-phospho-β-D-ribosyl)acetamidine => H+ + ADP + phosphate + 5-amino-1-(5-phospho-β-D-ribosyl)imidazole  (cytosol)
   Genes: EC042_2700

5. amidophosphoribosyltransferase (PRPPAMIDOTRANS-RXN)
   5-phospho-β-D-ribosylamine + L-glutamate + diphosphate <=> 5-phospho-α-D-ribose 1-diphosphate + L-glutamine + H2O  (cytosol)
   Genes: EC042_2553